Lactobacillus plantarum subsp. plantarum NC8 (Tjmoutinho/Lactobacillus): Pyruvate metabolism
Organism: Lactiplantibacillus plantarum subsp. plantarum NC8
9 reactions and 18 genes.
The model file names no subsystems; reactions are grouped by the subsystem or pathway that their identifiers have in BiGG, VMH, KEGG or MetaCyc, so a group may be only a fragment of its pathway.

1. (R)-Lactate:ferricytochrome-c 2-oxidoreductase, EC 1.1.2.4
   2 Cytochrome c3+ + D-Lactate ⇌ Pyruvate + 2 H+ + 2 Cytochrome c2+  (cytosol)
   Genes: 1036177_._3_._peg_._1361 or 1036177_._3_._peg_._2335

2. Pyruvate:oxygen 2-oxidoreductase (phosphorylating), EC 1.2.3.3
   O2 + Phosphate + Pyruvate + H+ → CO2 + H2O2 + Acetylphosphate  (cytosol)
   Genes: 1036177_._3_._peg_._1341 or 1036177_._3_._peg_._1343 or 1036177_._3_._peg_._2790 or 1036177_._3_._peg_._505 or 1036177_._3_._peg_._507

3. ATP:pyruvate,water phosphotransferase, EC 2.7.9.2
   H2O + ATP + Pyruvate → Phosphate + AMP + Phosphoenolpyruvate + 3 H+  (cytosol)
   Genes: 1036177_._3_._peg_._2209

4. (R)-Lactate:NAD+ oxidoreductase, EC 1.1.1.28
   NAD + D-Lactate ⇌ NADH + Pyruvate + H+  (cytosol)
   Genes: (1036177_._3_._peg_._1361 or 1036177_._3_._peg_._2335) or (1036177_._3_._peg_._1361 or 1036177_._3_._peg_._2335)

5. (S)-Lactate:ferricytochrome-c 2-oxidoreductase, EC 1.1.2.3
   2 Cytochrome c3+ + L-Lactate ⇌ Pyruvate + 2 H+ + 2 Cytochrome c2+  (cytosol)
   Genes: 1036177_._3_._peg_._1067 or 1036177_._3_._peg_._1549 or 1036177_._3_._peg_._1669 or 1036177_._3_._peg_._2639 or 1036177_._3_._peg_._914

6. Acetyl-CoA:formate C-acetyltransferase, EC 2.3.1.54
   Acetyl-CoA + Formate ⇌ CoA + Pyruvate  (cytosol)
   Genes: 1036177_._3_._peg_._296 or 1036177_._3_._peg_._297

7. oxaloacetate carboxy-lyase (pyruvate-forming), EC 1.1.1.38, 1.1.1.40, 4.1.1.112
   Oxaloacetate + H+ → CO2 + Pyruvate  (cytosol)
   Genes: 1036177_._3_._peg_._2062

8. (S)-malate:NAD+ oxidoreductase (decarboxylating), EC 1.1.1.38, 1.1.1.39
   NAD + L-Malate → NADH + CO2 + Pyruvate  (cytosol)
   Genes: 1036177_._3_._peg_._1563

9. (S)-Malate:NADP+ oxidoreductase(oxaloacetate-decarboxylating), EC 1.1.1.40
   NADP + L-Malate → NADPH + CO2 + Pyruvate  (cytosol)
   Genes: 1036177_._3_._peg_._1552

Genes: 1036177_._3_._peg_._1341, 1036177_._3_._peg_._1343, 1036177_._3_._peg_._2790, 1036177_._3_._peg_._505, 1036177_._3_._peg_._507, 1036177_._3_._peg_._1361, 1036177_._3_._peg_._2335, 1036177_._3_._peg_._2209, 1036177_._3_._peg_._2062, 1036177_._3_._peg_._1067, 1036177_._3_._peg_._1549, 1036177_._3_._peg_._1669, 1036177_._3_._peg_._2639, 1036177_._3_._peg_._914, 1036177_._3_._peg_._1563, 1036177_._3_._peg_._1552, 1036177_._3_._peg_._296, 1036177_._3_._peg_._297